# Citrate cycle (TCA cycle) - Staphylococcus aureus 04-02981 (MRSA)
KEGG pathway suy00020
Organism: Staphylococcus aureus 04-02981 (MRSA) (Prokaryotes > Bacteria > Bacilli > Staphylococcus)
Derived from the reference map by orthology, which does not show that the pathway is active here.
Class: Metabolism > Carbohydrate metabolism

The citrate cycle (TCA cycle, Krebs cycle) is an important aerobic pathway for the final steps of the oxidation of carbohydrates and fatty acids. The cycle starts with acetyl-CoA, the activated form of acetate, derived from glycolysis and pyruvate oxidation for carbohydrates and from beta oxidation of fatty acids. The two-carbon acetyl group in acetyl-CoA is transferred to the four-carbon compound of oxaloacetate to form the six-carbon compound of citrate. In a series of reactions two carbons in citrate are oxidized to CO2 and the reaction pathway supplies NADH for use in the oxidative phosphorylation and other metabolic processes. The pathway also supplies important precursor metabolites including 2-oxoglutarate. At the end of the cycle the remaining four-carbon part is transformed back to oxaloacetate. According to the genome sequence data, many organisms seem to lack genes for the full cycle, but contain genes for specific segments.

Citrate cycle (TCA cycle, Krebs cycle) (module M00009, complete in this genome):
1) Acetyl-CoA + Oxaloacetate <=> Citrate. Citrate + CoA <=> Acetyl-CoA + H2O + Oxaloacetate (R00351, EC 2.3.3.5). Catalysed by 2-methylcitrate synthase: citZ (SA2981_1654).
2) Citrate <=> Isocitrate. Citrate <=> cis-Aconitate + H2O (R01325, EC 4.2.1.3). Catalysed by aconitate hydratase A / 2-methylisocitrate dehydratase: citB (SA2981_1304). Then: Isocitrate <=> cis-Aconitate + H2O (R01900, EC 4.2.1.3). Catalysed by aconitate hydratase A / 2-methylisocitrate dehydratase: citB. Alternatively: Citrate <=> Isocitrate (R01324, EC 4.2.1.3). Catalysed by aconitate hydratase A / 2-methylisocitrate dehydratase: citB.
3) Isocitrate => 2-Oxoglutarate. Isocitrate + NADP+ <=> Oxalosuccinate + NADPH + H+ (R01899, EC 1.1.1.42). Catalysed by isocitrate dehydrogenase: citC (SA2981_1653). Then: Oxalosuccinate <=> 2-Oxoglutarate + CO2 (R00268, EC 1.1.1.42). Catalysed by isocitrate dehydrogenase: citC. Alternatively: Isocitrate + NADP+ <=> 2-Oxoglutarate + CO2 + NADPH + H+ (R00267, EC 1.1.1.42). Catalysed by isocitrate dehydrogenase: citC.
4) 2-Oxoglutarate + Enzyme N6-(lipoyl)lysine => [Dihydrolipoyllysine-residue succinyltransferase] S-succinyldihydrolipoyllysine. 2-Oxoglutarate + Thiamin diphosphate <=> 3-Carboxy-1-hydroxypropyl-ThPP + CO2 (R00621, EC 1.2.4.2). Catalysed by 2-oxoglutarate dehydrogenase E1 component: odhA (SA2981_1367). Then: 3-Carboxy-1-hydroxypropyl-ThPP + Enzyme N6-(lipoyl)lysine <=> [Dihydrolipoyllysine-residue succinyltransferase] S-succinyldihydrolipoyllysine + Thiamin diphosphate (R03316, EC 1.2.4.2). Catalysed by 2-oxoglutarate dehydrogenase E1 component: odhA. Alternatively: 2-Oxoglutarate + Enzyme N6-(lipoyl)lysine <=> [Dihydrolipoyllysine-residue succinyltransferase] S-succinyldihydrolipoyllysine + CO2 (R01700, EC 1.2.4.2). Catalysed by 2-oxoglutarate dehydrogenase E1 component: odhA.
5) [Dihydrolipoyllysine-residue succinyltransferase] S-succinyldihydrolipoyllysine <=> Succinyl-CoA + Enzyme N6-(dihydrolipoyl)lysine. Succinyl-CoA + Enzyme N6-(dihydrolipoyl)lysine <=> CoA + [Dihydrolipoyllysine-residue succinyltransferase] S-succinyldihydrolipoyllysine (R02570, EC 2.3.1.61). Catalysed by 2-oxoglutarate dehydrogenase E2 component (dihydrolipoamide succinyltransferase): odhB (SA2981_1366).
6) Enzyme N6-(dihydrolipoyl)lysine <=> Enzyme N6-(lipoyl)lysine. Enzyme N6-(dihydrolipoyl)lysine + NAD+ <=> Enzyme N6-(lipoyl)lysine + NADH + H+ (R07618, EC 1.8.1.4). Catalysed by dihydrolipoyl dehydrogenase: pdhD (SA2981_1053), SA2981_1477.
* Alternative to steps 4-5: 2-Oxoglutarate <=> Succinyl-CoA. 2 Reduced ferredoxin + Succinyl-CoA + CO2 + 2 H+ <=> 2 Oxidized ferredoxin + 2-Oxoglutarate + CoA (R01197, EC 1.2.7.11, 1.2.7.3). Catalysed by 2-oxoglutarate/2-oxoacid ferredoxin oxidoreductase subunit alpha: SA2981_1247; 2-oxoglutarate/2-oxoacid ferredoxin oxidoreductase subunit beta: SA2981_1248.
7) Succinyl-CoA <=> Succinate. ATP + Succinate + CoA <=> ADP + Orthophosphate + Succinyl-CoA (R00405, EC 6.2.1.5). Catalysed by succinyl-CoA synthetase alpha subunit: sucD (SA2981_1204); succinyl-CoA synthetase beta subunit: sucC (SA2981_1203).
8) Succinate <=> Fumarate. Quinone + Succinate <=> Hydroquinone + Fumarate (R02164, EC 1.3.5.1). Catalysed by succinate dehydrogenase flavoprotein subunit: sdhA (SA2981_1104); succinate dehydrogenase iron-sulfur subunit: sdhB (SA2981_1105); succinate dehydrogenase cytochrome b subunit: sdhC (SA2981_1103).
9) Fumarate <=> (S)-Malate. (S)-Malate <=> Fumarate + H2O (R01082, EC 4.2.1.2). Catalysed by fumarate hydratase, class II: citG (SA2981_1807).
10) (S)-Malate => Oxaloacetate. (S)-Malate + Quinone <=> Oxaloacetate + Hydroquinone (R00361, EC 1.1.5.4). Catalysed by malate dehydrogenase (quinone): SA2981_2304, mqo2 (SA2981_2545).

Pyruvate oxidation, pyruvate => acetyl-CoA (module M00307, complete in this genome):
1) Pyruvate + Thiamin diphosphate => 2-(alpha-Hydroxyethyl)thiamine diphosphate. Pyruvate + Thiamin diphosphate <=> 2-(alpha-Hydroxyethyl)thiamine diphosphate + CO2 (R00014, EC 1.2.4.1). Catalysed by pyruvate dehydrogenase E1 component subunit alpha: pdhA (SA2981_1050); pyruvate dehydrogenase E1 component subunit beta: pdhB (SA2981_1051).
2) 2-(alpha-Hydroxyethyl)thiamine diphosphate + Enzyme N6-(lipoyl)lysine <=> [Dihydrolipoyllysine-residue acetyltransferase] S-acetyldihydrolipoyllysine + Thiamin diphosphate (R03270, EC 1.2.4.1). Catalysed by pyruvate dehydrogenase E1 component subunit alpha: pdhA; pyruvate dehydrogenase E1 component subunit beta: pdhB.
3) [Dihydrolipoyllysine-residue acetyltransferase] S-acetyldihydrolipoyllysine <=> Acetyl-CoA + Enzyme N6-(dihydrolipoyl)lysine. Acetyl-CoA + Enzyme N6-(dihydrolipoyl)lysine <=> CoA + [Dihydrolipoyllysine-residue acetyltransferase] S-acetyldihydrolipoyllysine (R02569, EC 2.3.1.12). Catalysed by pyruvate dehydrogenase E2 component (dihydrolipoyllysine-residue acetyltransferase): pdhC (SA2981_1052).
* Alternative to steps 1-3: Pyruvate => Acetyl-CoA. Pyruvate + CoA + NAD+ <=> Acetyl-CoA + CO2 + NADH + H+ (R00209, EC 1.2.1.104). Catalysed by pyruvate dehydrogenase E1 component subunit alpha: pdhA; pyruvate dehydrogenase E1 component subunit beta: pdhB; dihydrolipoyl dehydrogenase: pdhD, SA2981_1477; pyruvate dehydrogenase E2 component (dihydrolipoyllysine-residue acetyltransferase): pdhC. Alternatively: 2 Reduced ferredoxin + Acetyl-CoA + CO2 + 2 H+ <=> 2 Oxidized ferredoxin + Pyruvate + CoA (R01196, EC 1.2.7.11). Catalysed by 2-oxoglutarate/2-oxoacid ferredoxin oxidoreductase subunit alpha: SA2981_1247; 2-oxoglutarate/2-oxoacid ferredoxin oxidoreductase subunit beta: SA2981_1248.
4) Enzyme N6-(dihydrolipoyl)lysine <=> Enzyme N6-(lipoyl)lysine. Reaction R07618 (pdhD, SA2981_1477), as in step 6 of module M00009.

Further reactions:
* Oxaloacetate => Phosphoenolpyruvate. ATP + Oxaloacetate <=> ADP + Phosphoenolpyruvate + CO2 (R00341, EC 4.1.1.49). Catalysed by phosphoenolpyruvate carboxykinase (ATP): pckA (SA2981_1746).
* Pyruvate => Oxaloacetate. ATP + Pyruvate + HCO3- <=> ADP + Orthophosphate + Oxaloacetate (R00344, EC 6.4.1.1). Catalysed by pyruvate carboxylase: pycA (SA2981_1071).

Modules complete in this genome:
* Citrate cycle, first carbon oxidation, oxaloacetate => 2-oxoglutarate (M00010)
* Citrate cycle, second carbon oxidation, 2-oxoglutarate => oxaloacetate (M00011)
* Gluconeogenesis, oxaloacetate => fructose-6P (M00003)
* Citrate cycle (TCA cycle, Krebs cycle) (M00009)
* Pyruvate oxidation, pyruvate => acetyl-CoA (M00307)
